A KEGG organism pathway
Organism: Candidatus Planktophila sulfonica (Prokaryotes > Bacteria > Actinomycetota > Planktophila)
Derived from the reference map by orthology, which does not show that the pathway is active here.

Reactions
- trans-Cinnamate => cis-3-(3-Carboxyethenyl)-3,5-cyclohexadiene-1,2-diol. trans-Cinnamate + Oxygen + NADH + H+ <=> cis-3-(3-Carboxyethenyl)-3,5-cyclohexadiene-1,2-diol + NAD+ (R06783, EC 1.14.12.19). Catalysed by 3-phenylpropionate/trans-cinnamate dioxygenase ferredoxin component: A1sIA56_03015.
- Phenylpropanoate => cis-3-(Carboxy-ethyl)-3,5-cyclo-hexadiene-1,2-diol. Phenylpropanoate + Oxygen + NADH + H+ <=> cis-3-(Carboxy-ethyl)-3,5-cyclo-hexadiene-1,2-diol + NAD+ (R06782, EC 1.14.12.19). Catalysed by 3-phenylpropionate/trans-cinnamate dioxygenase ferredoxin component: A1sIA56_03015.

This pathway is Degradation of aromatic compounds - Candidatus Planktophila sulfonica.
KEGG pathway psuf01220
Class: Pathway map
